MegaModel for ASV00196;seqs=148906;samples=129 from 1 members (ModelSEED/MicrobiomeNotebooks): Cofactor and Prosthetic Group Biosynthesis
Organism: Holdemanella biformis DSM 3989
44 reactions and 46 genes.
The model file names no subsystems; reactions are grouped by the subsystem or pathway that their identifiers have in BiGG, VMH, KEGG or MetaCyc, so a group may be only a fragment of its pathway.

reaction | equation | compartment | EC | gene rule | PMID
ACPS1: acyl-carrier protein synthase | apoprotein + Coenzyme A => acyl carrier protein + adenosine 3,5-bismonophosphate(4-) + proton | cytosol | 2.7.8.7 | - | -
ASPO6: L-aspartate oxidase | L-aspartate + O2 => Iminoaspartate + Hydrogen peroxide + proton | cytosol | 1.4.3.16 | 518637.5.1644.peg | -
QULNS: quinolinate synthase | Dihydroxyacetone phosphate + Iminoaspartate => 2 Water + hydrogenphosphate + quinolinate(2-) | cytosol | 4.1.99.- | 518637.5.1645.peg | -
NNDPR: Nicotinate-Nucleotide Diphosphorylase (Carboxylating) | quinolinate(2-) + 2 proton + 5-Phospho-alpha-D-ribose 1-diphosphate => Carbon dioxide + Nicotinate D-ribonucleotide + Diphosphate | cytosol | 2.4.2.19 | 518637.5.1643.peg | -
CPPPGO: Coproporphyrinogen Oxidase (O2 Required) | Coproporphyrinogen III + 2 proton + O2 => Protoporphyrinogen IX + 2 Carbon dioxide + 2 Water | cytosol | 1.3.3.3 | 518637.5.peg.1176 | -
DB4PS: 3,4-Dihydroxy-2-butanone-4-phosphate synthase | D-ribulose 5-phosphate(2-) => 3,4-dihydroxy-2-butanone 4-phosphate + Formate + proton | cytosol | 4.1.99.12 | 518637.5.2177_6.peg | -
RBFSa: riboflavin synthase | 4-(1-D-Ribitylamino)-5-aminouracil + 3,4-dihydroxy-2-butanone 4-phosphate => 6,7-Dimethyl-8-(1-D-ribityl)lumazine + 2 Water + hydrogenphosphate | cytosol | 2.5.1.9 | 518637.5.2176_8.peg | -
RBFSb: riboflavin synthase | 2 6,7-Dimethyl-8-(1-D-ribityl)lumazine => 4-(1-D-Ribitylamino)-5-aminouracil + Riboflavin | cytosol | 2.5.1.9 | 518637.5.2178_10.peg | -
RBFK: Riboflavin Kinase | Riboflavin + ATP => ADP + FMN + proton | cytosol | 2.7.1.26 | 518637.5.1265_17_19.peg | -
FMNAT: FMN Adenylyltransferase | ATP + FMN + proton => Flavin adenine dinucleotide oxidized + Diphosphate | cytosol | 2.7.7.2 | 518637.5.1265_17_19.peg | -
FMNRx2: FMN reductase | FMN + proton + Nicotinamide adenine dinucleotide phosphate - reduced => Reduced FMN + Nicotinamide adenine dinucleotide phosphate | cytosol | 1.5.1.29 | 518637.5.peg.1578 | -
DHFS: dihydrofolate synthase | Dihydropteroate + ATP + L-glutamate => ADP + 7,8-Dihydrofolate + proton + hydrogenphosphate | cytosol | 6.3.2.12 | 518637.5.844_11_19.peg | -
DHFR: Dihydrofolate Reductase | 7,8-Dihydrofolate + proton + Nicotinamide adenine dinucleotide phosphate - reduced <=> Nicotinamide adenine dinucleotide phosphate + 5,6,7,8-Tetrahydrofolate | cytosol | 1.5.1.3 | 518637.5.64_12.peg | -
DHPPDA2: diaminohydroxyphosphoribosylaminopryrimidine deaminase (25drapp) | 2,5-Diamino-6-(ribosylamino)-4-(3H)-pyrimidinone 5-phosphate + Water + proton => 5-Amino-6-(5-phosphoribosylamino)uracil + Ammonium | cytosol | 3.5.4.26 | 518637.5.2179_2_5.peg | -
APRAUR: 5-amino-6-(5-phosphoribosylamino)uracil reductase | 5-Amino-6-(5-phosphoribosylamino)uracil + proton + Nicotinamide adenine dinucleotide phosphate - reduced => 5-Amino-6-(5-phosphoribitylamino)uracil + Nicotinamide adenine dinucleotide phosphate | cytosol | 1.1.1.193 | 518637.5.2179_2_5.peg | -
DPCOAK: Dephospho Coenzyme A Kinase | Dephospho-CoA + ATP => ADP + Coenzyme A + proton | cytosol | 2.7.1.24 | 518637.5.786_12.peg | -
DXPS: 1-deoxy-D-xylulose 5-phosphate synthase | Glyceraldehyde 3-phosphate + proton + Pyruvate => Carbon dioxide + 1-deoxy-D-xylulose 5-phosphate | cytosol | 4.1.3.37 | 518637.5.1272.peg or 518637.5.1547.peg | -
THZPSN: thiazole phosphate synthesis | ATP + L-cysteine + 1-deoxy-D-xylulose 5-phosphate + L-tyrosine => 4-Hydroxy-benzyl alcohol + 4-Methyl-5-(2-phosphoethyl)-thiazole + L-alanine + AMP + Carbon dioxide + Water + proton + Diphosphate | cytosol | - | 518637.5.peg.1511 or 518637.5.peg.336 | -
TMPPP: thiamine-phosphate diphosphorylase | 2-Methyl-4-amino-5-hydroxymethylpyrimidine diphosphate + 4-Methyl-5-(2-phosphoethyl)-thiazole + proton => Thiamin monophosphate + Diphosphate | cytosol | 2.5.1.3 | 518637.5.peg.1059 | -
E4PD: Erythrose 4-phosphate dehydrogenase | D-Erythrose 4-phosphate + Water + Nicotinamide adenine dinucleotide <=> 4-Phospho-D-erythronate + 2 proton + Nicotinamide adenine dinucleotide - reduced | cytosol | 1.2.1.72 | 518637.5.2041.peg | -
PERD: Erythronate 4-phosphate (4per) dehydrogenase | 4-Phospho-D-erythronate + Nicotinamide adenine dinucleotide <=> proton + Nicotinamide adenine dinucleotide - reduced + 2-Oxo-3-hydroxy-4-phosphobutanoate | cytosol | 1.1.1.290 | 518637.5.1387_4.peg or 518637.5.1407_4.peg or 518637.5.804_4.peg | -
OHPBAT: O-Phospho-4-hydroxy-L-threonine:2-oxoglutarate aminotransferase | 2-Oxo-3-hydroxy-4-phosphobutanoate + L-glutamate <=> 2-Oxoglutarate + O-Phospho-4-hydroxy-L-threonine | cytosol | 2.6.1.52 | 518637.5.803.peg | -
4HTHRS: 4-Hydroxy-L-threonine synthase | O-Phospho-4-hydroxy-L-threonine + Water => 4-Hydroxy-L-threonine + hydrogenphosphate | cytosol | 4.2.3.1 | 518637.5.peg.10 | -
GLUTRS: Glutamyl-tRNA synthetase | tRNA (Glu) + ATP + L-glutamate => L-Glutamyl-tRNA(Glu) + AMP + Diphosphate | cytosol | 6.1.1.17 | 518637.5.peg.145 | -
GTPDPK: GTP diphosphokinase | ATP + GTP => Guanosine 3-diphosphate 5-triphosphate + AMP + proton | cytosol | 2.7.6.5 | 518637.5.peg.1754 or 518637.5.peg.717 | -
HETZK: hydroxyethylthiazole kinase | 4-Methyl-5-(2-hydroxyethyl)-thiazole + ATP => 4-Methyl-5-(2-phosphoethyl)-thiazole + ADP + proton | cytosol | 2.7.1.50 | 518637.5.peg.1060 | -
HMPK1: hydroxymethylpyrimidine kinase (ATP) | 4-Amino-5-hydroxymethyl-2-methylpyrimidine + ATP => 4-Amino-2-methyl-5-phosphomethylpyrimidine + ADP + proton | cytosol | 2.7.1.49 | (518637.5.peg.1496 and 518637.5.peg.1497) or 518637.5.peg.1564 | -
PMPK: phosphomethylpyrimidine kinase | 4-Amino-2-methyl-5-phosphomethylpyrimidine + ATP => 2-Methyl-4-amino-5-hydroxymethylpyrimidine diphosphate + ADP | cytosol | 2.7.4.7 | 518637.5.1496_18.peg or 518637.5.1497_18.peg or 518637.5.1564_18.peg | -
MEPCT: 2-C-methyl-D-erythritol 4-phosphate cytidylyltransferase | 2-C-methyl-D-erythritol 4-phosphate + CTP + proton => 4-(cytidine 5-diphospho)-2-C-methyl-D-erythritol + Diphosphate | cytosol | 2.7.7.60 | 518637.5.peg.426 | -
CDPMEK: 4-(cytidine 5-diphospho)-2-C-methyl-D-erythritol kinase | 4-(cytidine 5-diphospho)-2-C-methyl-D-erythritol + ATP => 2-phospho-4-(cytidine 5-diphospho)-2-C-methyl-D-erythritol + ADP + proton | cytosol | 2.7.1.148 | 518637.5.peg.2128 | -
MECDPS: 2-C-methyl-D-erythritol 2,4-cyclodiphosphate synthase | 2-phospho-4-(cytidine 5-diphospho)-2-C-methyl-D-erythritol => 2-C-methyl-D-erythritol 2,4-cyclodiphosphate + CMP | cytosol | 4.6.1.12 | 518637.5.peg.356 | -
MECDPDH2: 2C-methyl-D-erythritol 2,4 cyclodiphosphate dehydratase | 2-C-methyl-D-erythritol 2,4-cyclodiphosphate + Nicotinamide adenine dinucleotide - reduced => 1-hydroxy-2-methyl-2-(E)-butenyl 4-diphosphate + Water + Nicotinamide adenine dinucleotide | cytosol | 1.17.7.1 | 518637.5.peg.1200 | -
DMPPS: 1-hydroxy-2-methyl-2-(E)-butenyl 4-diphosphate reductase (dmpp) | 1-hydroxy-2-methyl-2-(E)-butenyl 4-diphosphate + proton + Nicotinamide adenine dinucleotide - reduced => Dimethylallyl diphosphate + Water + Nicotinamide adenine dinucleotide | cytosol | 1.17.1.2 | 518637.5.peg.1197 | -
DMATT: Dimethylallyltranstransferase | Dimethylallyl diphosphate + Isopentenyl diphosphate => Geranyl diphosphate + Diphosphate | cytosol | 2.5.1.1 | 518637.5.peg.1271 | -
GRTT: Geranyltranstransferase | Geranyl diphosphate + Isopentenyl diphosphate => Farnesyl diphosphate + Diphosphate | cytosol | 2.5.1.10 | 518637.5.peg.1271 | -
UDCPDPS: Undecaprenyl diphosphate synthase | Farnesyl diphosphate + 8 Isopentenyl diphosphate => 8 Diphosphate + Undecaprenyl diphosphate | cytosol | 2.5.1.31 | - | -
IPDPS: 1-hydroxy-2-methyl-2-(E)-butenyl 4-diphosphate reductase (ipdp) | 1-hydroxy-2-methyl-2-(E)-butenyl 4-diphosphate + proton + Nicotinamide adenine dinucleotide - reduced => Water + Isopentenyl diphosphate + Nicotinamide adenine dinucleotide | cytosol | 1.17.1.2 | 518637.5.peg.1197 | -
NADK: NAD Kinase | ATP + Nicotinamide adenine dinucleotide => ADP + proton + Nicotinamide adenine dinucleotide phosphate | cytosol | 2.7.1.23 | 518637.5.peg.1717 | -
NADS1: NAD synthase (nh3) | Deamino-NAD+ + ATP + Ammonium => AMP + proton + Nicotinamide adenine dinucleotide + Diphosphate | cytosol | 6.3.1.5, 6.3.5.1 | 518637.5.2024.peg | -
NNAM: nicotinamidase | Nicotinamide + Water => Nicotinate + Ammonium | cytosol | 3.5.1.19 | 518637.5.peg.919 | -
PNTK: Pantothenate Kinase | (R)-Pantothenate + ATP => D-4-Phosphopantothenate + ADP + proton | cytosol | 2.7.1.33 | 518637.5.1655_9.peg | -
PPCDC: Phosphopantothenoylcysteine Decarboxylase | N-((R)-4-Phosphopantothenoyl)-L-cysteine + proton => Pantetheine 4-phosphate + Carbon dioxide | cytosol | 4.1.1.36 | 518637.5.1654.peg | -
PPGPPDP: guanosine-3,5-bis(diphosphate) 3-diphosphatase | Guanosine 3,5-bis(diphosphate) + Water => GDP + Diphosphate | cytosol | 3.1.7.2 | 518637.5.peg.1192 | -
PYDXK: Pyridoxal Kinase | Pyridoxal + ATP => Pyridoxal 5-phosphate + ADP + proton | cytosol | 2.7.1.35 | - | -